SRR9222150.asm1 (Gibbons-Lab/2021_microbiome_course_data): Mannan Metabolism
Organism: an organism or community that the file does not name
3 reactions and 1 gene.
The model file names no subsystems; reactions are grouped by the subsystem or pathway that their identifiers have in BiGG, VMH, KEGG or MetaCyc, so a group may be only a fragment of its pathway.

reaction | equation | compartment | EC | gene rule | PMID
MANA3: Mannase | H2O + Mannotetraose → D-Mannose + Mannotriose (beta-1,4) | cytosol | - | k141_131_31 | -
MANA2: Mannase | H2O + Mannotriose (beta-1,4) → D-Mannose + Mannobiose (beta-1,4) | cytosol | - | k141_131_31 | -
MANA1: Mannase | H2O + Mannobiose (beta-1,4) → 2 D-Mannose | cytosol | - | k141_131_31 | -